GCA_000012845.1 (dienerlab/2026_strain_course): L-tryptophan degradation IV (via indole-3-lactate)
Organism: an organism or community that the file does not name
16 reactions and 3 genes.

reaction | equation | compartment | EC | gene rule | PMID
L-Aspartate:2-oxoglutarate aminotransferase | 2-Oxoglutarate + L-Aspartate <-> L-Glutamate + Oxaloacetate | cytosol | 2.6.1.1, 2.6.1.57, 2.6.1.27 | CP000140_1_1090 or CP000140_1_3526 | -
L-Tryptophan:2-oxoglutarate aminotransferase | 2-Oxoglutarate + L-Tryptophan <-> L-Glutamate + Indolepyruvate | cytosol | 2.6.1.1, 2.6.1.57, 2.6.1.27 | CP000140_1_1090 or CP000140_1_3526 | -
L-Phenylalanine:2-oxoglutarate aminotransferase | 2-Oxoglutarate + L-Phenylalanine <-> L-Glutamate + Phenylpyruvate | cytosol | 2.6.1.1, 2.6.1.57, 2.6.1.27 | CP000140_1_1090 or CP000140_1_3526 | -
L-Tyrosine:2-oxoglutarate aminotransferase | 2-Oxoglutarate + L-Tyrosine <-> L-Glutamate + p-hydroxyphenylpyruvate | cytosol | 2.6.1.1, 2.6.1.57, 2.6.1.27 | CP000140_1_1090 or CP000140_1_3526 | -
L-Cysteine:2-oxoglutarate aminotransferase | 2-Oxoglutarate + L-Cysteine <-> L-Glutamate + Mercaptopyruvate | cytosol | 2.6.1.1, 2.6.1.57, 2.6.1.27 | CP000140_1_1090 or CP000140_1_3526 | -
L-Cysteate:2-oxoglutarate aminotransferase | 2-Oxoglutarate + L-Cysteate <-> L-Glutamate + 3-Sulfopyruvate | cytosol | 2.6.1.1, 2.6.1.57, 2.6.1.27 | CP000140_1_1090 or CP000140_1_3526 | -
3-Sulfino-L-alanine:2-oxoglutarate aminotransferase | 2-Oxoglutarate + 3-Sulfinoalanine <-> L-Glutamate + 3-Sulfinopyruvate | cytosol | 2.6.1.1, 2.6.1.57, 2.6.1.27 | CP000140_1_1090 or CP000140_1_3526 | -
5-Hydroxy-L-tryptophan:2-oxoglutarate aminotransferase | 2-Oxoglutarate + 5-Hydroxy-L-tryptophan <-> L-Glutamate + 5-Hydroxyindolepyruvate | cytosol | 2.6.1.1, 2.6.1.57, 2.6.1.27 | CP000140_1_1090 or CP000140_1_3526 | -
L-erythro-4-Hydroxyglutamate:2-oxoglutarate aminotransferase | 2-Oxoglutarate + (2S,4R)-2-amino-4-hydroxypentanedioate <-> L-Glutamate + (2R)-2-hydroxy-4-oxopentanedioate | cytosol | 2.6.1.1, 2.6.1.57, 2.6.1.27 | CP000140_1_1090 or CP000140_1_3526 | -
4-hydroxyphenyllactate:NAD+ oxidoreductase | NAD + HPL <-> H+ + NADH + p-hydroxyphenylpyruvate | cytosol | 1.1.1.110 | CP000140_1_1074 | -
(R)-3-(4-hydroxyphenyl)lactate:NAD+ 2-oxidoreductase | NAD + (R)-3-(4-Hydroxyphenyl)lactate <-> H+ + NADH + p-hydroxyphenylpyruvate | cytosol | 1.1.1.110 | CP000140_1_1074 | -
4-Hydroxyphenyllactate:NADP+ oxidoreductase | NADP + HPL <-> H+ + NADPH + p-hydroxyphenylpyruvate | cytosol | 1.1.1.110 | CP000140_1_1074 | -
(R)-3-(4-hydroxyphenyl)lactate:NADP+ 2-oxidoreductase | NADP + (R)-3-(4-Hydroxyphenyl)lactate <-> H+ + NADPH + p-hydroxyphenylpyruvate | cytosol | 1.1.1.110 | CP000140_1_1074 | -
Phenyllactate:NAD+ oxidoreductase | NAD + PLCT <-> H+ + NADH + Phenylpyruvate | cytosol | 1.1.1.110 | CP000140_1_1074 | -
Phenyllactate:NADP+ oxidoreductase | NADP + PLCT <-> H+ + NADPH + Phenylpyruvate | cytosol | 1.1.1.110 | CP000140_1_1074 | -
Indolelactate:NAD+ oxidoreductase | NAD + Indolelactate <-> H+ + NADH + Indolepyruvate | cytosol | 1.1.1.110 | CP000140_1_1074 | -